Organism: Rattus norvegicus
Category: Metabolic

Summary
A triglyceride (TG, triacylglycerol, TAG, or triacylglyceride) is an ester derived from glycerol and three fatty acids. Triglycerides are the main constituents of body fat in humans and other animals, as well as vegetable fat. They are also present in the blood to enable the bidirectional transference of adipose fat and blood glucose from the liver, and are a major component of human skin oils (Wikipedia). De novo biosynthesis of triglycerides is also known as the phosphatidic acid pathway, and it is mainly associated with the liver and adipose tissue. All membrane-localized enzymes are coloured dark green in the image. First, dihydroxyacetone phosphate (or glycerone phosphate) from glycolysis is used by the cytosolic enzyme glycerol-3-phosphate dehydrogenase [NAD(+)] to synthesize sn-glycerol 3-phosphate. Second, the mitochondrial outer membrane enzyme glycerol-3-phosphate acyltransferase esterifies an acyl-group to the sn-1 position of sn-glycerol 3-phosphate to form 1-acyl-sn-glycerol 3-phosphate (lysophosphatidic acid or LPA). The next three steps are localized to the endoplasmic reticulum membrane. The enzyme 1-acyl-sn-glycerol-3-phosphate acyltransferase converts LPA into phosphatidic acid (1,2-diacyl-sn-glycerol 3-phosphate) by esterifying an acyl-group to the sn-2 position of the glycerol backbone. Next, magnesium-dependent phosphatidate phosphatase catalyzes the conversion of phosphatidic acid into diacylglycerol. Last, the enzyme diacylglycerol O-acyltransferase synthesizes triacylglycerol from diacylglycerol and a fatty acyl-CoA.

Reactions and transport
1. NADH + Dihydroxyacetone phosphate + Hydrogen Ion => NAD + Glycerol 3-phosphate; catalysed by Glycerol-3-phosphate dehydrogenase [NAD(+)], cytoplasmic (Gpd1l)
2. Eicosanoyl-CoA + Glycerol 3-phosphate => Coenzyme A + LPA(20:0/0:0); catalysed by Glycerol-3-phosphate acyltransferase 2, mitochondrial (Gpat2)
3. Transport: LPA(20:0/0:0) [Mitochondrial Outer Membrane] => LPA(20:0/0:0) [Endoplasmic Reticulum Membrane]
4. LPA(20:0/0:0) + Octanoyl-CoA => Coenzyme A + PA(20:0/8:0); catalysed by 1-acylglycerol-3-phosphate O-acyltransferase 1
5. Water + PA(20:0/8:0) => DG(20:0/8:0/0:0) + Phosphate; catalysed by Lipin 2
6. Anteisopentacosanoyl-CoA + DG(20:0/8:0/0:0) => Coenzyme A + TG(20:0/8:0/a-25:0); catalysed by Diacylglycerol O-acyltransferase (Dgat1)

Linked pathways
Glycolysis via Dihydroxyacetone phosphate

Proteins
Glycerol-3-phosphate dehydrogenase [NAD(+)] (Gpd1l, D3ZAP9); Glycerol-3-phosphate acyltransferase 2, mitochondrial (Gpat2, D3ZI76); 1-acylglycerol-3-phosphate O-acyltransferase 1; Lipin 2; Diacylglycerol O-acyltransferase 1 (Dgat1, Q9ERM3)

Metabolites
Anteisopentacosanoyl-CoA; Coenzyme A; DG(20:0/8:0/0:0); Dihydroxyacetone phosphate; Eicosanoyl-CoA; Glycerol 3-phosphate; Hydrogen Ion; LPA(20:0/0:0); NAD; NADH; Octanoyl-CoA; PA(20:0/8:0); Phosphate; TG(20:0/8:0/a-25:0); Water

Pathway: De Novo Triacylglycerol Biosynthesis TG(20:0/8:0/a-25:0) (SMP0105563, PW106604)